A KEGG organism pathway
Organism: Brucella abortus S19 (Prokaryotes > Bacteria > Alphaproteobacteria > Brucella)
Projected from a reference pathway through KEGG orthologs, so not all of it need apply to this organism.

Genes
  BAbS19_I17240: NUDIX hydrolase [K08311; EC 3.6.1.-]
  BAbS19_I08700: Ribonuclease E and G [K08300; EC 3.1.26.12]
  BAbS19_I10730: Enolase [K01689; EC 4.2.1.11]
  BAbS19_I20300: Ribosomal protein S1 [K00962; EC 2.7.7.8]
  BAbS19_I09940: ATP-dependent RNA helicase, DEAD/DEAH box family [K11927; EC 5.6.2.7]
  BAbS19_II05930: Ribonuclease II [K12573; EC 3.1.13.1]
  BAbS19_I01150: ATP-dependent RNA helicase, DEAD/DEAH box family [K05592; EC 5.6.2.7]
  BAbS19_I19330: transcription termination factor Rho [K03628]
  BAbS19_I07810: Beta-lactamase-like protein [K12574; EC 3.1.-.-]
  BAbS19_I19910: Heat shock protein Hsp70 [K04043]
  BAbS19_II01790: Chaperonin Cpn60/TCP-1 [K04077; EC 5.6.1.7]
  BAbS19_I10530: Host factor Hfq [K03666]
  BAbS19_I07210: polyphosphate kinase [K00937; EC 2.7.4.1]
  BAbS19_I02970: Domain of unknown function DUF344 [K22468; EC 2.7.4.34]
  BAbS19_I14680: Polynucleotide adenylyltransferase [K00970; EC 2.7.7.19]

The pathway described above: RNA degradation - Brucella abortus S19
KEGG pathway bmc03018
Class: Genetic Information Processing > Folding, sorting and degradation
